One subsystem of bin24.mdl (vicru93/Community-scale-metabolic-modelling-in-AD), a genome-scale metabolic model of an organism or community that the file does not name: 12 reactions and 14 genes.
The model file names no subsystems; reactions are grouped by the subsystem or pathway that their identifiers have in BiGG, VMH, KEGG or MetaCyc, so a group may be only a fragment of its pathway.

1. L-aspartate-4-semialdehyde hydro-lyase [adding pyruvate and cyclizing; (2S,4S)-4-hydroxy-2,3,4,5-tetrahydrodipicolinate-forming], EC 4.3.3.7
   Pyruvate + L-Aspartate4-semialdehyde -> H2O + H+ + (2S,4S)-4-Hydroxy-2,3,4,5-tetrahydrodipicolinate  (cytosol)
   Genes: bin24_SPAdes_re-assembly_contigs.fa_assembly.RAST.CDS.1441 and bin24_SPAdes_re-assembly_contigs.fa_assembly.RAST.CDS.1001 and bin24_SPAdes_re-assembly_contigs.fa_assembly.RAST.CDS.182_mRNA and bin24_SPAdes_re-assembly_contigs.fa_assembly.RAST.CDS.182 and bin24_SPAdes_re-assembly_contigs.fa_assembly.RAST.CDS.1441_mRNA and bin24_SPAdes_re-assembly_contigs.fa_assembly.RAST.CDS.1001_mRNA

2. 2,3,4,5-tetrahydrodipicolinate:NADP+ 4-oxidoreductase
   H2O + NADP + tetrahydrodipicolinate <-> NADPH + H+ + (2S,4S)-4-Hydroxy-2,3,4,5-tetrahydrodipicolinate  (cytosol)
   Genes: bin24_SPAdes_re-assembly_contigs.fa_assembly.RAST.CDS.459 and bin24_SPAdes_re-assembly_contigs.fa_assembly.RAST.CDS.459_mRNA

3. 2,3,4,5-tetrahydrodipicolinate:NAD+ 4-oxidoreductase, EC 1.17.1.8
   H2O + NAD + tetrahydrodipicolinate <-> NADH + H+ + (2S,4S)-4-Hydroxy-2,3,4,5-tetrahydrodipicolinate  (cytosol)
   Genes: bin24_SPAdes_re-assembly_contigs.fa_assembly.RAST.CDS.459 and bin24_SPAdes_re-assembly_contigs.fa_assembly.RAST.CDS.459_mRNA

4. rxn03012, EC 3.5.99.-
   L-2-Amino-6-oxopimelate -> H2O + H+ + tetrahydrodipicolinate  (cytosol)

5. Succinyl-CoA:2,3,4,5-tetrahydropyridine-2,6-dicarboxylate N-succinyltransferase, EC 2.3.1.117
   H2O + Succinyl-CoA + tetrahydrodipicolinate -> CoA + N-Succinyl-L-2-amino-6-oxopimelate  (cytosol)
   Genes: bin24_SPAdes_re-assembly_contigs.fa_assembly.RAST.CDS.458_mRNA and bin24_SPAdes_re-assembly_contigs.fa_assembly.RAST.CDS.458

6. N-Succinyl-L-2,6-diaminoheptanedioate:2-oxoglutarate amino-transferase, EC 2.6.1.17
   L-Glutamate + N-Succinyl-L-2-amino-6-oxopimelate -> N-Succinyl-L-2,6-diaminopimelate + 2-Oxoglutarate  (cytosol)

7. N-Succinyl-LL-2,6-diaminoheptanedioate amidohydrolase, EC 3.5.1.18
   H2O + N-Succinyl-L-2,6-diaminopimelate -> Succinate + LL-2,6-Diaminopimelate  (cytosol)

8. LL-2,6-Diaminoheptanedioate 2-epimerase, EC 5.1.1.7
   LL-2,6-Diaminopimelate -> meso-2,6-Diaminopimelate  (cytosol)

9. meso-2,6-diaminoheptanedioate carboxy-lyase (L-lysine-forming), EC 4.1.1.20
   H+ + meso-2,6-Diaminopimelate -> CO2 + L-Lysine  (cytosol)
   Genes: bin24_SPAdes_re-assembly_contigs.fa_assembly.RAST.CDS.2040 and bin24_SPAdes_re-assembly_contigs.fa_assembly.RAST.CDS.2040_mRNA

10. UDP-N-acetylmuramoyl-L-alanyl-D-glutamate:(L)-meso-2,6-diaminoheptanedioate gamma-ligase (ADP-forming), EC 6.3.2.13
   ATP + meso-2,6-Diaminopimelate + UDP-N-acetylmuramoyl-L-alanyl-D-glutamate -> ADP + Phosphate + H+ + UDP-N-acetylmuramoyl-L-alanyl-D-gamma-glutamyl-meso-2-6-diaminopimelate  (cytosol)

11. UDP-N-acetylmuramoyl-L-alanyl-D-glutamyl-meso-2,6-diaminoheptanedioate:D-alanyl-D-alanine ligase(ADP-forming), EC 6.3.2.10, 6.3.2.15
   ATP + Ala-Ala + UDP-N-acetylmuramoyl-L-alanyl-D-gamma-glutamyl-meso-2-6-diaminopimelate -> ADP + Phosphate + H+ + UDP-N-acetylmuramoyl-L-alanyl-D-glutamyl-6-carboxy-L-lysyl-D-alanyl- D-alanine  (cytosol)
   Genes: bin24_SPAdes_re-assembly_contigs.fa_assembly.RAST.CDS.669 and bin24_SPAdes_re-assembly_contigs.fa_assembly.RAST.CDS.669_mRNA

12. 2,3,4,5-Tetrahydrodipicolinate:NADP+ oxidoreductase, EC 1.3.1.26
   NADP + tetrahydrodipicolinate <-> NADPH + H+ + Dihydrodipicolinate  (cytosol)
   Genes: bin24_SPAdes_re-assembly_contigs.fa_assembly.RAST.CDS.459 and bin24_SPAdes_re-assembly_contigs.fa_assembly.RAST.CDS.459_mRNA

Subsystem: Lysine biosynthesis